One subsystem of RA8 (SystemsBioinformatics/pub-data), a genome-scale metabolic model of Pseudomonas putida KT2440: 6 reactions and 5 genes.

- L-aspartate + oxygen → hydrogen peroxide + 2-iminosuccinate + H+ in the system. L-aspartate oxidase (EC 1.4.3.16), encoded by PP_1426.
- glycerone phosphate + 2-iminosuccinate → phosphate + quinolinate + 2 H2O in the system. quinolinate synthase (EC 2.5.1.72), encoded by PP_1231.
- 2 H+ + 5-phospho-alpha-D-ribose 1-diphosphate + quinolinate → CO2 + beta-nicotinate D-ribonucleotide + diphosphate in the system. quinolinate phosphoribosyltransferase (decarboxylating);nicotinate-nucleotide pyrophosphorylase;quinolinate phosphoribosyl transferase (decarboxylating) (EC 2.4.2.19), encoded by PP_0787.
- ATP + beta-nicotinate D-ribonucleotide + H+ → nicotinate adenine dinucleotide + diphosphate in the system. nicotinamide mononucleotide adenylyltransferase;nicotinate nucleotide adenylyltransferase;nicotinate mononucleotide adenylyltransferase;nicotinate-mononucleotide adenylyltransferase (EC 2.7.7.18), encoded by PP_4810.
- ATP + nicotinate adenine dinucleotide + L-glutamine + H2O → AMP + L-glutamate + NAD+ + diphosphate + H+ in the system. NAD+ synthetase, glutamine dependent;glutamine-dependent NAD synthase;glutamine-dependent NAD(+) synthetase;NAD synthetase (glutamine dependent) (EC 6.3.5.1), encoded by PP_4869.
- ammonium + ATP + nicotinate adenine dinucleotide → AMP + NAD+ + diphosphate + H+ in the system. NAD+ synthetase, NH3-dependent (EC 6.3.1.5), encoded by PP_4869.

Genes: PP_0787, PP_4810, PP_4869, PP_1426, PP_1231

Subsystem: NAD biosynthesis I (from aspartate)